One subsystem of AGORA2 Escherichia coli DH1, a genome-scale metabolic model of Escherichia coli DH1, version 2.01: 3 reactions and 2 genes.

1. 3-oxoadipyl-CoA thiolase, EC 2.3.1.174
   CoA + 3-Oxoadipyl-CoA => Acetyl-CoA + Succinyl-CoA  (cytosol)

2. 1,2-dihydrodihydroxybenzoate dehydrogenase, EC 1.3.1.25
   cis-1,2-dihydroxycyclohexa-3,5-diene-1-carboxylate + NAD+ => Catechol + CO2 + H+ + NADH  (cytosol)
   Genes: WP_000347651.1

3. benzoylformate carboxy-lyase
   Benzoylformate + H+ <=> Benzaldehyde + CO2  (cytosol)
   Genes: ECDH1ME8569_RS09270

Genes: WP_000347651.1, ECDH1ME8569_RS09270

Subsystem: Benzoate degradation